One subsystem of AGORA2 Clostridium hathewayi DSM 13479, a genome-scale metabolic model of Clostridium hathewayi DSM 13479, version 2.01: 57 reactions and 29 genes.

reaction | equation | compartment | EC | gene rule | PMID
R07384 | CMP + 2 H+ + Plasmenylethanolamine <=> 1-Alkenyl-2-acylglycerol + CDP-ethanolamine(1-) | cytosol | - | g.26553.CDS.4629 or g.26553.CDS.4618 | -
CDP-glycerol polyglycerophosphate glycerophosphotransferase | N-Acetyl-beta-D-mannosaminyl-1,4-N-acetyl-D- glucosaminyldiphosphoundecaprenol + 45 CDPglycerol <=> 45 CMP + 45 H+ + Prenol-45n teichoic acid | cytosol | - | - | -
D-alanine-polyphosphoribitol ligase | 45 D-alanine + 45 ATP + Prenol-45n teichoic acid => 45 AMP + 45 H2O + 45 Diphosphate + Prenol-45n teichoic acid-alanine substituted | cytosol | - | - | -
Teichoic acid D-alanine substituted export | Peptidoglycan polymer (n-1 subunits) + Prenol-45n teichoic acid-alanine substituted <=> glycerol teichoic acid (n=45), linked, D-ala substituted + Undecaprenyl phosphate | cytosol | - | g.26553.CDS.2993 and (g.26553.CDS.3340 or g.26553.CDS.16 or g.26553.CDS.2712) | -
UDP-N-acetylglucosamine:undecaprenylphosphate N-acetylglucosamine -1-phosphate transferase | UDP-N-acetyl-alpha-D-glucosamine(2-) + Undecaprenyl phosphate => UMP + Undecaprenyl diphospho N-acetyl-glucosamine | cytosol | 2.7.8.33 | - | -
Minor teichoic acid synthesis (n=30) | H2O + 30 UDP-N-acetyl-D-galactosamine(2-) + 30 UDPglucose <=> minor teichoic acid (acetylgalactosamine glucose phosphate, n=30) + 30 UDP + 30 UMP | cytosol | - | - | -
phospho-N-acetylmuramoyl-pentapeptide-transferase (gamma-glutamate) | UDP-N-acetylmuramoyl-L-alanyl-gamma-D-glutamyl-L-lysyl-D-alanyl-D-alanine + Undecaprenyl phosphate => Undecaprenyl-diphospho-N-acetylmuramoyl-L-alanyl-gamma-D-glutamyl-L-lysyl-D-alanyl-D-alanine + UMP | cytosol | 2.7.8.13 | g.26553.CDS.4618 or g.26553.CDS.4629 | -
phospho-N-acetylmuramoyl-pentapeptide-transferase (meso-2,6-diaminopimelate) | Undecaprenyl phosphate + UDP-N-acetylmuramoyl-L-alanyl-D-glutamyl-meso-2,6-diaminopimeloyl-D-alanyl-D-alanine => Undecaprenyl-diphospho-N-acetylmuramoyl-L-alanyl-D-glutamyl-meso-2,6-diaminopimeloyl-D-alanyl-D-alanine + UMP | cytosol | 2.7.8.13 | g.26553.CDS.4618 or g.26553.CDS.4629 | -
UDP-N-acetylglucosamine-N-acetylmuramyl-(pentapeptide)pyrophosphoryl-undecaprenol N-acetylglucosamine transferase | UDP-N-acetyl-alpha-D-glucosamine(2-) + Undecaprenyl-diphospho-N-acetylmuramoyl-L-alanyl-D-glutamyl-meso-2,6-diaminopimeloyl-D-alanyl-D-alanine => H+ + Undecaprenyl-diphospho-N-acetylmuramoyl-(N-acetylglucosamine)-L-ala-D-glu-meso-2,6-diaminopimeloyl-D-ala-D-ala + UDP | cytosol | 2.4.1.227 | - | -
glutamine synthetase (uaagmda) | ATP + Ammonium + Undecaprenyl-diphospho-N-acetylmuramoyl-(N-acetylglucosamine)-L-ala-D-glu-meso-2,6-diaminopimeloyl-D-ala-D-ala => ADP + H+ + phosphate + Undecaprenyl-diphospho-N-acetylmuramoyl-(N-acetylglucosamine)-L-alanyl-D-glutaminyl-meso-2,6-diaminopimeloyl-D-alanyl-D-alanine | cytosol | 6.3.1.2 | g.26553.CDS.2542 | -
Peptidoglycan subunit synthesis | Peptidoglycan polymer (n-1 subunits) + H+ + Undecaprenyl-diphospho-N-acetylmuramoyl-(N-acetylglucosamine)-L-ala-D-glu-meso-2,6-diaminopimeloyl-D-ala-D-ala => Peptidoglycan polymer (n subunits) + CO2 + Undecaprenyl diphosphate | cytosol | - | g.26553.CDS.1470 or g.26553.CDS.82 or g.26553.CDS.4091 | -
undecaprenyl-diphosphatase | H2O + Undecaprenyl diphosphate => H+ + phosphate + Undecaprenyl phosphate | cytosol | 3.6.1.27 | g.26553.CDS.3487 or g.26553.CDS.491 | -
Teichoic acid glucose substituted export | Peptidoglycan polymer (n-1 subunits) + Prenol-45n teichoic acid-glucose substituted <=> glycerol teichoic acid (n=45), linked, glucose substituted + Undecaprenyl phosphate | cytosol | - | g.26553.CDS.2993 and (g.26553.CDS.16 or g.26553.CDS.2712 or g.26553.CDS.3340) | -
Teichoic acid unsubstituted export | Peptidoglycan polymer (n-1 subunits) + Prenol-45n teichoic acid <=> glycerol teichoic acid (n=45), linked, unsubstituted + Undecaprenyl phosphate | cytosol | - | (g.26553.CDS.3340 or g.26553.CDS.16 or g.26553.CDS.2712) and g.26553.CDS.2993 | -
Polyglycerol-phosphate alpha-glucosyltransferase | Prenol-45n teichoic acid + 45 UDPglucose <=> 45 H+ + Prenol-45n teichoic acid-glucose substituted + 45 UDP | cytosol | - | - | -
Ethanolamine ammonia-lyase | Ethanolamine => Acetaldehyde + Ammonium | cytosol | 4.3.1.7 | g.26553.CDS.1860 | -
Ethanolamine phosphorylase | Ethanolamine + phosphate => (2-Aminoethyl)phosphonate + Hydrogen peroxide | cytosol | 4.99.1.- | g.26553.CDS.2233 | -
glucosamine-1-phosphate N-acetyltransferase | Acetyl-CoA + D-Glucosamine 1-phosphate => N-Acetyl-D-glucosamine 1-phosphate + CoA + H+ | cytosol | 2.3.1.157 | g.26553.CDS.4483 and unknown gene | -
glutamine synthetase (uaaAgld) | ATP + Ammonium + Undecaprenyl-diphospho-N-acetylmuramoyl-(N-acetylglucosamine)-L-alanyl-D-glutamyl-L-lysyl-D-alanyl-D-alanine => ADP + H+ + phosphate + Undecaprenyl-diphospho-N-acetylmuramoyl-(N-acetylglucosamine)-L-alanyl-D-glutaminyl-L-lysyl-D-alanyl-D-alanine | cytosol | 6.3.1.2 | g.26553.CDS.2542 | -
glutamine synthetase (uaaGgla) | ATP + Ammonium + Undecaprenyl-diphospho-N-acetylmuramoyl-(N-acetylglucosamine)-L-alanyl-gamma-D-glutamyl-L-lysyl-D-alanyl-D-alanine => ADP + H+ + phosphate + Undecaprenyl-diphospho-N-acetylmuramoyl-(N-acetylglucosamine)-L-alanyl-D-isoglutaminyl-L-lysyl-D-alanyl-D-alanine | cytosol | 6.3.1.2 | g.26553.CDS.2542 | -
Hexadecanoyl(palmitoyl)-glycerol-3-phosphate O-acyltransferase | Glycerol 3-phosphate + fa6coa,Iso-C16:0 CoA Isohexadecanoyl-CoA <=> 1-hexadecanoyl-sn-glycerol 3-phosphate + CoA | cytosol | - | g.26553.CDS.4465 and g.26553.CDS.4851 | -
isoheptadecanoyl-UDP-glucosyltransferase (monoglucosyl) | 1,2-Diisoheptadecanoyl-sn-glycerol + UDPglucose <=> H+ + Monoglucosyl-1,2 diisoheptadecanoylglycerol + UDP | cytosol | - | g.26553.CDS.5880 | -
isoheptadecanoyl-UDP-glucosyltransferase (diglucosyl) | Monoglucosyl-1,2 diisoheptadecanoylglycerol + UDPglucose <=> Diglucosyl-1,2 diisoheptadecanoylglycerol + H+ + UDP | cytosol | - | g.26553.CDS.5880 | -
isoheptadecanoyl-lipoteichoic acid synthesis (n=24), linked, unsubstituted | 24 CDPglycerol + Diglucosyl-1,2 diisoheptadecanoylglycerol <=> 24 CMP + 24 H+ + Isoheptadecanoyllipoteichoic acid (n=24), linked, unsubstituted | cytosol | 2.7.8.12 | - | -
Isoheptadecanoyl-lipoteichoic acid synthesis n=24 linked glucose substituted | Isoheptadecanoyllipoteichoic acid (n=24), linked, unsubstituted + 24 UDPglucose <=> 24 H+ + Isoheptadecanoyllipoteichoic acid (n=24), linked, glucose substituted + 24 UDP | cytosol | - | - | -
Isoheptadecanoyl-lipoteichoic acid synthesis n=24 unlinked D-alanine substituted | 24 D-alanine + 24 ATP + Isoheptadecanoyllipoteichoic acid (n=24), linked, unsubstituted => 24 AMP + 24 H2O + Isoheptadecanoyllipoteichoic acid (n=24), linked, D-alanine substituted + 24 Diphosphate | cytosol | - | - | -
isoheptadecanoyl-lipoteichoic acid synthesis (n=24), linked, N-acetylglucosamine substituted | Isoheptadecanoyllipoteichoic acid (n=24), linked, unsubstituted + 24 UDP-N-acetyl-alpha-D-glucosamine(2-) <=> 24 H+ + Isoheptadecanoyllipoteichoic acid (n=24), linked, N-acetyl-D-glucosamine + 24 UDP | cytosol | 2.7.8.- | - | -
isopentadecanoyl-UDP-glucosyltransferase (monoglucosyl) | 1,2-Diisopentadecanoyl-sn-glycerol + UDPglucose <=> H+ + Monoglucosyl-1,2 diisopentadecanoylglycerol + UDP | cytosol | - | g.26553.CDS.5880 | -
isopentadecanoyl-UDP-glucosyltransferase (diglucosyl) | Monoglucosyl-1,2 diisopentadecanoylglycerol + UDPglucose <=> Diglucosyl-1,2 diisopentadecanoylglycerol + H+ + UDP | cytosol | - | g.26553.CDS.5880 | -
isotetradecanoyl-UDP-glucosyltransferase (monoglucosyl) | 1,2-Diisotetradecanoyl-sn-glycerol + UDPglucose <=> H+ + Monoglucosyl-1,2 diisotetradecanoylglycerol + UDP | cytosol | - | g.26553.CDS.5880 | -
isotetradecanoyl-UDP-glucosyltransferase (diglucosyl) | Monoglucosyl-1,2 diisotetradecanoylglycerol + UDPglucose <=> Diglucosyl-1,2 diisotetradecanoylglycerol + H+ + UDP | cytosol | - | g.26553.CDS.5880 | -
isohexadecanoyl-UDP-glucosyltransferase (monoglucosyl) | 1,2-Diisohexadecanoyl-sn-glycerol + UDPglucose <=> H+ + Monoglucosyl-1,2 diisohexadecanoylglycerol + UDP | cytosol | - | g.26553.CDS.5880 | -
isohexadecanoyl-UDP-glucosyltransferase (diglucosyl) | Monoglucosyl-1,2 diisohexadecanoylglycerol + UDPglucose <=> Diglucosyl-1,2 diisohexadecanoylglycerol + H+ + UDP | cytosol | - | g.26553.CDS.5880 | -
Myristoyl-UDP-glucosyltransferase monoglucosyl | 1,2-Diacyl-sn-glycerol (ditetradecanoyl, n-C14:0) + UDPglucose <=> H+ + Monoglucosyl-1,2 dimyristoylglycerol + UDP | cytosol | - | g.26553.CDS.5880 | -
Myristoyl-UDP-glucosyltransferase diglucosyl | Monoglucosyl-1,2 dimyristoylglycerol + UDPglucose <=> Diglucosyl-1,2 dimyristoylglycerol + H+ + UDP | cytosol | - | g.26553.CDS.5880 | -
phosphoglucosamine mutase | D-Glucosamine 1-phosphate <=> D-Glucosamine 6-phosphate | cytosol | 5.4.2.10 | g.26553.CDS.1824 or g.26553.CDS.1466 or g.26553.CDS.3198 | -
Palmitoyl-UDP-glucosyltransferase monoglucosyl | 1,2-Diacyl-sn-glycerol (dihexadecanoyl, n-C16:0) + UDPglucose <=> H+ + Monoglucosyl-1,2 dipalmitoylglycerol + UDP | cytosol | - | g.26553.CDS.5880 | -
Palmitoyl-UDP-glucosyltransferase diglucosyl | Monoglucosyl-1,2 dipalmitoylglycerol + UDPglucose <=> Diglucosyl-1,2 dipalmitoylglycerol + H+ + UDP | cytosol | - | g.26553.CDS.5880 | -
Stearoyl-glycerol-3-phosphate O-acyltransferase | Glycerol 3-phosphate + Stearoyl-CoA (n-C18:0CoA) => 1-octadecanoyl-sn-glycerol 3-phosphate + CoA | cytosol | - | g.26553.CDS.4465 and g.26553.CDS.4851 | -
Stearoyl-UDP-glucosyltransferase monoglucosyl | 1,2-Diacyl-sn-glycerol (dioctadecanoyl, n-C18:0) + UDPglucose => H+ + Monoglucosyl-1,2 distearoylglycerol + UDP | cytosol | - | g.26553.CDS.5880 | -
Stearoyl-UDP-glucosyltransferase diglucosyl | Monoglucosyl-1,2 distearoylglycerol + UDPglucose => Diglucosyl-1,2 distearoylglycerol + H+ + UDP | cytosol | - | g.26553.CDS.5880 | -
stearoyl-lipoteichoic acid synthesis (n=24), linked, unsubstituted | 24 CDPglycerol + Diglucosyl-1,2 distearoylglycerol <=> 24 CMP + 24 H+ + Stearoyllipoteichoic acid (n=24), linked, unsubstituted | cytosol | 2.7.8.12 | - | -
Stearoyl-lipoteichoic acsd synthesis n=24 linked glucose substituted | Stearoyllipoteichoic acid (n=24), linked, unsubstituted + 24 UDPglucose <=> 24 H+ + Stearoyllipoteichoic acid (n=24), linked, glucose substituted + 24 UDP | cytosol | - | - | -
Stearoyl-lipoteichoic acid synthesis n=24 unlinked D-alanine substituted | 24 D-alanine + 24 ATP + Stearoyllipoteichoic acid (n=24), linked, unsubstituted => 24 AMP + 24 H2O + 24 Diphosphate + Stearoyllipoteichoic acid (n=24), linked, D-alanine substituted | cytosol | - | - | -
stearoyl-lipoteichoic acid synthesis (n=24), linked, N-acetylglucosamine substituted | Stearoyllipoteichoic acid (n=24), linked, unsubstituted + 24 UDP-N-acetyl-alpha-D-glucosamine(2-) <=> 24 H+ + Stearoyllipoteichoic acid (n=24), linked, N-acetyl-D-glucosamine + 24 UDP | cytosol | 2.7.8.- | - | -
Tetradecanoyl-CoA(myristoyl)-glycerol-3-phosphate O-acyltransferase | Glycerol 3-phosphate + Tetradecanoyl-CoA (n-C14:0CoA) <=> 1-tetradecanoyl-sn-glycerol 3-phosphate + CoA | cytosol | - | g.26553.CDS.4465 and g.26553.CDS.4851 | -
DTDP-4-Dehydrorhamnose 3, 5-Epimerase | dTDP-4-dehydro-6-deoxy-alpha-D-glucose(2-) => dTDP-4-dehydro-6-deoxy-L-mannose(2-) | cytosol | 5.1.3.13 | g.26553.CDS.1541 or g.26553.CDS.2059 | -
anteisoheptadecanoyl-lipoteichoic acid synthesis (n=24), linked, unsubstituted | 24 CDPglycerol + Diglucosyl-1,2 dianteisoheptadecanoylglycerol <=> Anteisoheptadecanoyllipoteichoic acid (n=24), linked, unsubstituted + 24 CMP + 24 H+ | cytosol | 2.7.8.12 | - | -
Anteisoheptadecanoyl-lipoteichoic acid synthesis n=24 linked glucose substituted | Anteisoheptadecanoyllipoteichoic acid (n=24), linked, unsubstituted + 24 UDPglucose <=> Anteisoheptadecanoyllipoteichoic acid (n=24), linked, glucose substituted + 24 H+ + 24 UDP | cytosol | - | - | -
Anteisoheptadecanoyl-lipoteichoic acid synthesis n=24 unlinked D-alanine substituted | Anteisoheptadecanoyllipoteichoic acid (n=24), linked, unsubstituted + 24 D-alanine + 24 ATP => Anteisoheptadecanoyllipoteichoic acid (n=24), linked, D-alanine substituted + 24 AMP + 24 H2O + 24 Diphosphate | cytosol | - | - | -
anteisoheptadecanoyl-lipoteichoic acid synthesis (n=24), linked, N-acetylglucosamine substituted | Anteisoheptadecanoyllipoteichoic acid (n=24), linked, unsubstituted + 24 UDP-N-acetyl-alpha-D-glucosamine(2-) <=> Anteisoheptadecanoyllipoteichoic acid (n=24), linked, N-acetyl-D-glucosamine + 24 H+ + 24 UDP | cytosol | 2.7.8.- | - | -
UDP-N-acetylenolpyruvoylglucosamine reductase | H+ + NADPH + UDP-N-acetyl-3-O-(1-carboxyvinyl)-D-glucosamine => NADP+ + UDP-N-acetylmuramate | cytosol | 1.1.1.158 | g.26553.CDS.2105 | -
UDP-N-acetylmuramoyl-L-alanine synthetase | L-alanine + ATP + UDP-N-acetylmuramate => ADP + H+ + phosphate + UDP-N-acetylmuramoyl-L-alanine | cytosol | 6.3.2.8 | g.26553.CDS.1973 | -
UDP-N-acetylmuramoyl-L-alanyl-D-glutamate synthetase | ATP + D-Glutamate + UDP-N-acetylmuramoyl-L-alanine => ADP + H+ + phosphate + UDP-N-acetylmuramoyl-L-alanyl-D-glutamate | cytosol | 6.3.2.9 | g.26553.CDS.4758 | -
UDP-N-acetylmuramoyl-L-alanyl-D-glutamyl-meso-2,6-diaminopimelate synthetase | meso-2,6-Diaminoheptanedioate + ATP + UDP-N-acetylmuramoyl-L-alanyl-D-glutamate => ADP + H+ + phosphate + UDP-N-acetylmuramoyl-L-alanyl-D-gamma-glutamyl-meso-2,6-diaminopimelate | cytosol | 6.3.2.13 | g.26553.CDS.5796 | -
UDP-N-acetylmuramoyl-L-alanyl-D-glutamyl-meso-2,6-diaminopimeloyl-D-alanyl-D-alanine synthetase | D-Alanyl-D-alanine + ATP + UDP-N-acetylmuramoyl-L-alanyl-D-gamma-glutamyl-meso-2,6-diaminopimelate => ADP + H+ + phosphate + UDP-N-acetylmuramoyl-L-alanyl-D-glutamyl-meso-2,6-diaminopimeloyl-D-alanyl-D-alanine | cytosol | 6.3.2.15 | g.26553.CDS.5326 | -
Undecaprenyl diphosphate synthase | Farnesyl diphosphate + 8 Isopentenyl diphosphate => 8 Diphosphate + Undecaprenyl diphosphate | cytosol | 2.5.1.31 | g.26553.CDS.3165 | -

Subsystem: Cell wall biosynthesis